Unassigned in Escherichia coli 2762100
Subsystem of AGORA2 Escherichia coli 2762100, a genome-scale metabolic model of Escherichia coli 2762100, version 2.01. It holds 5 reactions and 7 genes.

reaction | equation | compartment | EC | gene rule | PMID
r0318i: Propanoate:CoA ligase (AMP-forming) irreversible | ATP + H+ + Propionate => Propinol adenylate + Diphosphate | cytosol | - | EC2762100_RS02950 or WP_000078239.1 | -
r0220: Propinol Adenylate:Coa Ligase (AMP-Forming) Ec:6.2.1.17 Ec:6.2.1.1 | Propinol adenylate + CoA <=> AMP + H+ + Propanoyl-CoA | cytosol | 6.2.1.17 | WP_000078239.1 or EC2762100_RS02950 | -
r0339: ATP:(R)-Glycerate 3-Phosphotransferase Ec:2.7.1.31 | ATP + D-glycerate => 3-Phospho-D-glycerate + ADP + H+ | cytosol | 2.7.1.31 | EC2762100_RS21730 or (EC2762100_RS16165 or EC2762100_RS11535 or WP_000789751.1) | -
r0422: Isocitrate:NADP+ Oxidoreductase (Decarboxylating) Ec:1.1.1.42 | Isocitrate + NADP+ <=> oxalatosuccinate(3-) + H+ + NADPH | cytosol | 1.1.1.42 | EC2762100_RS18480 | -
r0082: Oxalosuccinate:NADP+ Oxidoreductase (Decarboxylating) Ec:1.1.1.42 | oxalatosuccinate(3-) + H+ => 2-Oxoglutarate + CO2 | cytosol | 1.1.1.42 | EC2762100_RS18480 | -